One subsystem of m9-EX_glc__D_e:10.0-EX_thr__L_e:6.67Context_Model (extrevaro/e-merlin), a genome-scale metabolic model of Escherichia coli str. K-12 substr. MG1655: 97 reactions and 14 genes.
The model file names no subsystems; reactions are grouped by the subsystem or pathway that their identifiers have in BiGG, VMH, KEGG or MetaCyc, so a group may be only a fragment of its pathway.

1. Aldose reductase (acetol)
   Acetol cytosol + H+ + NADH → (R)-Propane-1,2-diol + NAD+  (cytosol)
   Genes: gldA

2. Cyclopropane fatty acid synthase (Phosphatidylglycerol, n-C16:0), EC 2.1.1.79
   2 S-Adenosyl-L-methionine + Phosphatidylglycerol (dihexadec-9-enoyl, n-C16:1) → 2 S-Adenosyl-L-homocysteine + Cyclopropane phosphatidylglycerol (dihexadec-9,10-cyclo-anoyl, n-C16:0 cyclo) + 2 H+  (cytosol)
   Genes: cfa

3. Cyclopropane fatty acid synthase (Phosphatidylglycerol, n-C18:0), EC 2.1.1.79
   2 S-Adenosyl-L-methionine + Phosphatidylglycerol (dioctadec-11-enoyl, n-C18:1) → 2 S-Adenosyl-L-homocysteine + Cyclopropane phosphatidylglycerol (dioctadec-11,12-cyclo-anoyl, n-C18:0 cyclo) + 2 H+  (cytosol)
   Genes: cfa

4. Cardiolipin synthase (periplasmic, n-C12:0)
   2 Phosphatidylglycerol (didodecanoyl, n-C12:0) ⇌ Cardiolipin (tetradodecanoyl, n-C12:0) + Glycerol  (periplasm)
   Genes: clsB or clsA

5. Cardiolipin synthase (periplasmic, n-C14:0)
   2 Phosphatidylglycerol (ditetradecanoyl, n-C14:0) ⇌ Cardiolipin (tetratetradecanoyl, n-C14:0) + Glycerol  (periplasm)
   Genes: clsB or clsA

6. Cardiolipin synthase (periplasmic, n-C14:1)
   2 Phosphatidylglycerol (ditetradec-7-enoyl, n-C14:1) ⇌ Cardiolipin (tetratetradec-7-enoyl, n-C14:1) + Glycerol  (periplasm)
   Genes: clsB or clsA

7. Cardiolipin synthase (periplasmic, n-C16:0)
   2 Phosphatidylglycerol (dihexadecanoyl, n-C16:0) ⇌ Cardiolipin (tetrahexadecanoyl, n-C16:0) + Glycerol  (periplasm)
   Genes: clsB or clsA

8. Cardiolipin synthase (periplasmic, n-C16:1)
   2 Phosphatidylglycerol (dihexadec-9-enoyl, n-C16:1) ⇌ Cardiolipin (tetrahexadec-9-enoyl, n-C16:1) + Glycerol  (periplasm)
   Genes: clsB or clsA

9. Cardiolipin synthase (periplasmic, n-C18:0)
   2 Phosphatidylglycerol (dioctadecanoyl, n-C18:0) ⇌ Cardiolipin (tetraoctadecanoyl, n-C18:0) + Glycerol  (periplasm)
   Genes: clsB or clsA

10. Cardiolipin synthase (periplasmic, n-C18:1)
   2 Phosphatidylglycerol (dioctadec-11-enoyl, n-C18:1) ⇌ Cardiolipin (tetraoctadec-11-enoyl, n-C18:1) + Glycerol  (periplasm)
   Genes: clsB or clsA

11. Acylphosphatase (C12:0)
   Dodecanoly-phosphate (n-C12:0) + H2O → Dodecanoate (n-C12:0) + 2 H+ + Phosphate  (cytosol)
   Genes: yccX

12. Acylphosphatase (C14:0)
   H2O + Tetradecanoyl-phosphate (n-C14:0) → 2 H+ + Phosphate + Tetradecanoate (n-C14:0)  (cytosol)
   Genes: yccX

13. Acylphosphatase (C14:1)
   H2O + Tetradecanoyl-phosphate (n-C14:1) → 2 H+ + Phosphate + Tetradecenoate (n-C14:1)  (cytosol)
   Genes: yccX

14. Acylphosphatase (C16:0)
   H2O + Hexadecanoyl-phosphate (n-C16:0) → 2 H+ + Hexadecanoate (n-C16:0) + Phosphate  (cytosol)
   Genes: yccX

15. Acylphosphatase (C16:1)
   H2O + Hexadecanoyl-phosphate (n-C16:1) → 2 H+ + Hexadecenoate (n-C16:1) + Phosphate  (cytosol)
   Genes: yccX

16. Acylphosphatase (C18:0)
   H2O + Octadecanoyl-phosphate (n-C18:0) → 2 H+ + Octadecanoate (n-C18:0) + Phosphate  (cytosol)
   Genes: yccX

17. Acylphosphatase (C18:1)
   H2O + Octadecanoyl-phosphate (n-C18:1) → 2 H+ + Octadecenoate (n-C18:1) + Phosphate  (cytosol)
   Genes: yccX

18. Lysophospholipase L1 (2-acylglycerophosphotidate, n-C12:0) (periplasm), EC 3.1.1.5
   1-dodecanoyl-sn-glycerol 3-phosphate + H2O → Dodecanoate (n-C12:0) + Glycerol 3-phosphate + H+  (periplasm)
   Genes: tesA

19. Lysophospholipase L1 (2-acylglycerophosphotidate, n-C14:0) (periplasm), EC 3.1.1.5
   1-tetradecanoyl-sn-glycerol 3-phosphate + H2O → Glycerol 3-phosphate + H+ + Tetradecanoate (n-C14:0)  (periplasm)
   Genes: tesA

20. Lysophospholipase L1 (2-acylglycerophosphotidate, n-C14:1) (periplasm), EC 3.1.1.5
   1-tetradec-7-enoyl-sn-glycerol 3-phosphate + H2O → Glycerol 3-phosphate + H+ + Tetradecenoate (n-C14:1)  (periplasm)
   Genes: tesA

21. Lysophospholipase L1 (2-acylglycerophosphotidate, n-C16:0) (periplasm), EC 3.1.1.5
   1-hexadecanoyl-sn-glycerol 3-phosphate + H2O → Glycerol 3-phosphate + H+ + Hexadecanoate (n-C16:0)  (periplasm)
   Genes: tesA

22. Lysophospholipase L1 (2-acylglycerophosphotidate, n-C16:1) (periplasm)
   1-hexadec-9-enoyl-sn-glycerol 3-phosphate + H2O → Glycerol 3-phosphate + H+ + Hexadecenoate (n-C16:1)  (periplasm)
   Genes: tesA

23. Lysophospholipase L1 (2-acylglycerophosphotidate, n-C18:0) (periplasm), EC 3.1.1.5
   1-octadecanoyl-sn-glycerol 3-phosphate + H2O → Glycerol 3-phosphate + H+ + Octadecanoate (n-C18:0)  (periplasm)
   Genes: tesA

24. Lysophospholipase L1 (2-acylglycerophosphotidate, n-C18:1) (periplasm)
   1-octadec-11-enoyl-sn-glycerol 3-phosphate + H2O → Glycerol 3-phosphate + H+ + Octadecenoate (n-C18:1)  (periplasm)
   Genes: tesA

25. Lysophospholipase L1 (2-acylglycerophosphoethanolamine, n-C12:0) (periplasm)
   1-Acyl-sn-glycero-3-phosphoethanolamine (n-C12:0) + H2O → Dodecanoate (n-C12:0) + Sn-Glycero-3-phosphoethanolamine + H+  (periplasm)
   Genes: tesA

26. Lysophospholipase L1 (2-acylglycerophosphoethanolamine, n-C14:0) (periplasm)
   1-Acyl-sn-glycero-3-phosphoethanolamine (n-C14:0) + H2O → Sn-Glycero-3-phosphoethanolamine + H+ + Tetradecanoate (n-C14:0)  (periplasm)
   Genes: tesA

27. Lysophospholipase L1 (2-acylglycerophosphoethanolamine, n-C14:1) (periplasm)
   1-Acyl-sn-glycero-3-phosphoethanolamine (n-C14:1) + H2O → Sn-Glycero-3-phosphoethanolamine + H+ + Tetradecenoate (n-C14:1)  (periplasm)
   Genes: tesA

28. Lysophospholipase L1 (2-acylglycerophosphoethanolamine, n-C16:0) (periplasm)
   1-Acyl-sn-glycero-3-phosphoethanolamine (n-C16:0) + H2O → Sn-Glycero-3-phosphoethanolamine + H+ + Hexadecanoate (n-C16:0)  (periplasm)
   Genes: tesA

29. Lysophospholipase L1 (2-acylglycerophosphoethanolamine, n-C16:1) (periplasm)
   1-Acyl-sn-glycero-3-phosphoethanolamine (n-C16:1) + H2O → Sn-Glycero-3-phosphoethanolamine + H+ + Hexadecenoate (n-C16:1)  (periplasm)
   Genes: tesA

30. Lysophospholipase L1 (2-acylglycerophosphoethanolamine, n-C18:0) (periplasm)
   1-Acyl-sn-glycero-3-phosphoethanolamine (n-C18:0) + H2O → Sn-Glycero-3-phosphoethanolamine + H+ + Octadecanoate (n-C18:0)  (periplasm)
   Genes: tesA

31. Lysophospholipase L1 (2-acylglycerophosphoethanolamine, n-C18:1) (periplasm)
   1-Acyl-sn-glycero-3-phosphoethanolamine (n-C18:1) + H2O → Sn-Glycero-3-phosphoethanolamine + H+ + Octadecenoate (n-C18:1)  (periplasm)
   Genes: tesA

32. Lysophospholipase L1 (2-acylglycerophosphoglycerol, n-C12:0) (periplasm)
   1-Acyl-sn-glycero-3-phosphoglycerol (n-C12:0) + H2O → Dodecanoate (n-C12:0) + Glycerophosphoglycerol + H+  (periplasm)
   Genes: tesA

33. Lysophospholipase L1 (2-acylglycerophosphoglycerol, n-C14:0) (periplasm)
   1-Acyl-sn-glycero-3-phosphoglycerol (n-C14:0) + H2O → Glycerophosphoglycerol + H+ + Tetradecanoate (n-C14:0)  (periplasm)
   Genes: tesA

34. Lysophospholipase L1 (2-acylglycerophosphoglycerol, n-C14:1) (periplasm)
   1-Acyl-sn-glycero-3-phosphoglycerol (n-C14:1) + H2O → Glycerophosphoglycerol + H+ + Tetradecenoate (n-C14:1)  (periplasm)
   Genes: tesA

35. Lysophospholipase L1 (2-acylglycerophosphoglycerol, n-C16:0) (periplasm)
   1-Acyl-sn-glycero-3-phosphoglycerol (n-C16:0) + H2O → Glycerophosphoglycerol + H+ + Hexadecanoate (n-C16:0)  (periplasm)
   Genes: tesA

36. Lysophospholipase L1 (2-acylglycerophosphoglycerol, n-C16:1) (periplasm)
   1-Acyl-sn-glycero-3-phosphoglycerol (n-C16:1) + H2O → Glycerophosphoglycerol + H+ + Hexadecenoate (n-C16:1)  (periplasm)
   Genes: tesA

37. Lysophospholipase L1 (2-acylglycerophosphoglycerol, n-C18:0) (periplasm)
   1-Acyl-sn-glycero-3-phosphoglycerol (n-C18:0) + H2O → Glycerophosphoglycerol + H+ + Octadecanoate (n-C18:0)  (periplasm)
   Genes: tesA

38. Lysophospholipase L1 (2-acylglycerophosphoglycerol, n-C18:1) (periplasm)
   1-Acyl-sn-glycero-3-phosphoglycerol (n-C18:1) + H2O → Glycerophosphoglycerol + H+ + Octadecenoate (n-C18:1)  (periplasm)
   Genes: tesA

39. Lysophospholipase L2 (2-acylglycerophosphotidate, n-C12:0), EC 3.1.1.5
   2-dodecanoyl-sn-glycerol 3-phosphate + H2O → Dodecanoate (n-C12:0) + Glycerol 3-phosphate + 2 H+  (cytosol)
   Genes: pldB

40. Acyl-phosphate:glycerol-3-phosphate acyltransferase (C12:0)
   Dodecanoly-phosphate (n-C12:0) + Glycerol 3-phosphate → 1-dodecanoyl-sn-glycerol 3-phosphate + H+ + Phosphate  (cytosol)
   Genes: plsY

41. Acyl-phosphate:glycerol-3-phosphate acyltransferase (C14:0)
   Glycerol 3-phosphate + Tetradecanoyl-phosphate (n-C14:0) → 1-tetradecanoyl-sn-glycerol 3-phosphate + H+ + Phosphate  (cytosol)
   Genes: plsY

42. Acyl-phosphate:glycerol-3-phosphate acyltransferase (C14:1)
   Glycerol 3-phosphate + Tetradecanoyl-phosphate (n-C14:1) → 1-tetradec-7-enoyl-sn-glycerol 3-phosphate + H+ + Phosphate  (cytosol)
   Genes: plsY

43. Acyl-phosphate:glycerol-3-phosphate acyltransferase (C16:0)
   Glycerol 3-phosphate + Hexadecanoyl-phosphate (n-C16:0) → 1-hexadecanoyl-sn-glycerol 3-phosphate + H+ + Phosphate  (cytosol)
   Genes: plsY

44. 1-hexadecanoyl-sn-glycerol 3-phosphate O-acyltransferase (n-C16:0), EC 2.3.1.51
   1-hexadecanoyl-sn-glycerol 3-phosphate + Palmitoyl-ACP (n-C16:0ACP) → Acyl carrier protein + 1,2-dihexadecanoyl-sn-glycerol 3-phosphate  (cytosol)
   Genes: plsC

45. CDP-diacylglycerol synthetase (n-C16:0), EC 2.7.7.41
   CTP C9H12N3O14P3 + H+ + 1,2-dihexadecanoyl-sn-glycerol 3-phosphate → CDP-1,2-dihexadecanoylglycerol + Diphosphate  (cytosol)
   Genes: cdsA

46. Phosphatidylserine syntase (n-C16:0), EC 2.7.8.8
   CDP-1,2-dihexadecanoylglycerol + L-Serine → CMP C9H12N3O8P + H+ + Phosphatidylserine (dihexadecanoyl, n-C16:0)  (cytosol)
   Genes: pssA

47. Phosphatidylserine decarboxylase (n-C16:0), EC 4.1.1.65
   H+ + Phosphatidylserine (dihexadecanoyl, n-C16:0) → CO2 + Phosphatidylethanolamine (dihexadecanoyl, n-C16:0)  (cytosol)
   Genes: psd

48. Acyl-phosphate:glycerol-3-phosphate acyltransferase (C16:1)
   Glycerol 3-phosphate + Hexadecanoyl-phosphate (n-C16:1) → 1-hexadec-9-enoyl-sn-glycerol 3-phosphate + H+ + Phosphate  (cytosol)
   Genes: plsY

49. 1-hexadec-7-enoyl-sn-glycerol 3-phosphate O-acyltransferase (n-C16:1), EC 2.3.1.51
   1-hexadec-9-enoyl-sn-glycerol 3-phosphate + Cis-hexadec-9-enoyl-[acyl-carrier protein] (n-C16:1) → Acyl carrier protein + 1,2-dihexadec-9-enoyl-sn-glycerol 3-phosphate  (cytosol)
   Genes: plsC

50. CDP-diacylglycerol synthetase (n-C16:1), EC 2.7.7.41
   CTP C9H12N3O14P3 + H+ + 1,2-dihexadec-9-enoyl-sn-glycerol 3-phosphate → CDP-1,2-dihexadec-9-enoylglycerol + Diphosphate  (cytosol)
   Genes: cdsA

51. Phosphatidylserine syntase (n-C16:1), EC 2.7.8.8
   CDP-1,2-dihexadec-9-enoylglycerol + L-Serine → CMP C9H12N3O8P + H+ + Phosphatidylserine (dihexadec-9-enoyl, n-C16:1)  (cytosol)
   Genes: pssA

52. Phosphatidylserine decarboxylase (n-C16:1), EC 4.1.1.65
   H+ + Phosphatidylserine (dihexadec-9-enoyl, n-C16:1) → CO2 + Phosphatidylethanolamine (dihexadec-9enoyl, n-C16:1)  (cytosol)
   Genes: psd

53. Cyclopropane fatty acid synthase (Phosphatidylethanolamine, n-C16:0), EC 2.1.1.79
   2 S-Adenosyl-L-methionine + Phosphatidylethanolamine (dihexadec-9enoyl, n-C16:1) → 2 S-Adenosyl-L-homocysteine + Cyclopropane phosphatidylethanolamine (dihexadec-9,10-cyclo-anoyl, n-C16:0 cyclo) + 2 H+  (cytosol)
   Genes: cfa

54. Acyl-phosphate:glycerol-3-phosphate acyltransferase (C18:0)
   Glycerol 3-phosphate + Octadecanoyl-phosphate (n-C18:0) → 1-octadecanoyl-sn-glycerol 3-phosphate + H+ + Phosphate  (cytosol)
   Genes: plsY

55. Acyl-phosphate:glycerol-3-phosphate acyltransferase (C18:1)
   Glycerol 3-phosphate + Octadecanoyl-phosphate (n-C18:1) → 1-octadec-11-enoyl-sn-glycerol 3-phosphate + H+ + Phosphate  (cytosol)
   Genes: plsY

56. Glycerol-3-phosphate acyltransferase (C16:0), EC 2.3.1.15
   Glycerol 3-phosphate + Palmitoyl-ACP (n-C16:0ACP) → 1-hexadecanoyl-sn-glycerol 3-phosphate + Acyl carrier protein  (cytosol)
   Genes: acpP and plsB

57. Glycerol-3-phosphate acyltransferase (C16:1), EC 2.3.1.15
   Glycerol 3-phosphate + Cis-hexadec-9-enoyl-[acyl-carrier protein] (n-C16:1) → 1-hexadec-9-enoyl-sn-glycerol 3-phosphate + Acyl carrier protein  (cytosol)
   Genes: acpP and plsB

58. Lysophospholipase L2 (2-acylglycerophosphotidate, n-C14:0), EC 3.1.1.5
   2-tetradecanoyl-sn-glycerol 3-phosphate + H2O → Glycerol 3-phosphate + 2 H+ + Tetradecanoate (n-C14:0)  (cytosol)
   Genes: pldB

59. Lysophospholipase L2 (2-acylglycerophosphotidate, n-C14:1), EC 3.1.1.5
   2-tetradec-7-enoyl-sn-glycerol 3-phosphate + H2O → Glycerol 3-phosphate + 2 H+ + Tetradecenoate (n-C14:1)  (cytosol)
   Genes: pldB

60. Lysophospholipase L2 (2-acylglycerophosphotidate, n-C16:0), EC 3.1.1.5
   2-hexadecanoyl-sn-glycerol 3-phosphate + H2O → Glycerol 3-phosphate + 2 H+ + Hexadecanoate (n-C16:0)  (cytosol)
   Genes: pldB

61. Lysophospholipase L2 (2-acylglycerophosphotidate, n-C16:1)
   2-hexadec-9-enoyl-sn-glycerol 3-phosphate + H2O → Glycerol 3-phosphate + 2 H+ + Hexadecenoate (n-C16:1)  (cytosol)
   Genes: pldB

62. Lysophospholipase L2 (2-acylglycerophosphotidate, n-C18:0), EC 3.1.1.5
   2-octadecanoyl-sn-glycerol 3-phosphate + H2O → Glycerol 3-phosphate + 2 H+ + Octadecanoate (n-C18:0)  (cytosol)
   Genes: pldB

63. Lysophospholipase L2 (2-acylglycerophosphotidate, n-C18:1)
   2-octadec-11-enoyl-sn-glycerol 3-phosphate + H2O → Glycerol 3-phosphate + 2 H+ + Octadecenoate (n-C18:1)  (cytosol)
   Genes: pldB

64. Lysophospholipase L2 (acyltransferase, 2-acyl-glycerophosphoethanolamine, n-C12:0)
   2-Acyl-sn-glycero-3-phosphoethanolamine (n-C12:0) + Phosphatidylglycerol (didodecanoyl, n-C12:0) → Acyl phosphatidylglycerol (n-C12:0) + Sn-Glycero-3-phosphoethanolamine  (cytosol)
   Genes: pldB

65. Lysophospholipase L2 (acyltransferase, 2-acyl-glycerophosphoethanolamine, n-C14:0)
   2-Acyl-sn-glycero-3-phosphoethanolamine (n-C14:0) + Phosphatidylglycerol (ditetradecanoyl, n-C14:0) → Acyl phosphatidylglycerol (n-C14:0) + Sn-Glycero-3-phosphoethanolamine  (cytosol)
   Genes: pldB

66. Lysophospholipase L2 (acyltransferase, 2-acyl-glycerophosphoethanolamine, n-C14:1)
   2-Acyl-sn-glycero-3-phosphoethanolamine (n-C14:1) + Phosphatidylglycerol (ditetradec-7-enoyl, n-C14:1) → Acyl phosphatidylglycerol (n-C14:1) + Sn-Glycero-3-phosphoethanolamine  (cytosol)
   Genes: pldB

67. Lysophospholipase L2 (acyltransferase, 2-acyl-glycerophosphoethanolamine, n-C16:0)
   2-Acyl-sn-glycero-3-phosphoethanolamine (n-C16:0) + Phosphatidylglycerol (dihexadecanoyl, n-C16:0) → Acyl phosphatidylglycerol (n-C16:0) + Sn-Glycero-3-phosphoethanolamine  (cytosol)
   Genes: pldB

68. Lysophospholipase L2 (acyltransferase, 2-acyl-glycerophosphoethanolamine, n-C16:1)
   2-Acyl-sn-glycero-3-phosphoethanolamine (n-C16:1) + Phosphatidylglycerol (dihexadec-9-enoyl, n-C16:1) → Acyl phosphatidylglycerol (n-C16:1) + Sn-Glycero-3-phosphoethanolamine  (cytosol)
   Genes: pldB

69. Lysophospholipase L2 (acyltransferase, 2-acyl-glycerophosphoethanolamine, n-C18:0)
   2-Acyl-sn-glycero-3-phosphoethanolamine (n-C18:0) + Phosphatidylglycerol (dioctadecanoyl, n-C18:0) → Acyl phosphatidylglycerol (n-C18:0) + Sn-Glycero-3-phosphoethanolamine  (cytosol)
   Genes: pldB

70. Lysophospholipase L2 (acyltransferase, 2-acyl-glycerophosphoethanolamine, n-C18:1)
   2-Acyl-sn-glycero-3-phosphoethanolamine (n-C18:1) + Phosphatidylglycerol (dioctadec-11-enoyl, n-C18:1) → Acyl phosphatidylglycerol (n-C18:1) + Sn-Glycero-3-phosphoethanolamine  (cytosol)
   Genes: pldB

71. Lysophospholipase L2 (acyltransferase, 2-acyl-glycerophosphoglycerol, n-C12:0)
   2-Acyl-sn-glycero-3-phosphoglycerol (n-C12:0) + Phosphatidylglycerol (didodecanoyl, n-C12:0) → Acyl phosphatidylglycerol (n-C12:0) + Glycerophosphoglycerol  (cytosol)
   Genes: pldB

72. Lysophospholipase L2 (acyltransferase, 2-acyl-glycerophosphoglycerol, n-C14:0)
   2-Acyl-sn-glycero-3-phosphoglycerol (n-C14:0) + Phosphatidylglycerol (ditetradecanoyl, n-C14:0) → Acyl phosphatidylglycerol (n-C14:0) + Glycerophosphoglycerol  (cytosol)
   Genes: pldB

73. Lysophospholipase L2 (acyltransferase, 2-acyl-glycerophosphoglycerol, n-C14:1)
   2-Acyl-sn-glycero-3-phosphoglycerol (n-C14:1) + Phosphatidylglycerol (ditetradec-7-enoyl, n-C14:1) → Acyl phosphatidylglycerol (n-C14:1) + Glycerophosphoglycerol  (cytosol)
   Genes: pldB

74. Lysophospholipase L2 (acyltransferase, 2-acyl-glycerophosphoglycerol, n-C16:0)
   2-Acyl-sn-glycero-3-phosphoglycerol (n-C16:0) + Phosphatidylglycerol (dihexadecanoyl, n-C16:0) → Acyl phosphatidylglycerol (n-C16:0) + Glycerophosphoglycerol  (cytosol)
   Genes: pldB

75. Lysophospholipase L2 (acyltransferase, 2-acyl-glycerophosphoglycerol, n-C16:1)
   2-Acyl-sn-glycero-3-phosphoglycerol (n-C16:1) + Phosphatidylglycerol (dihexadec-9-enoyl, n-C16:1) → Acyl phosphatidylglycerol (n-C16:1) + Glycerophosphoglycerol  (cytosol)
   Genes: pldB

76. Lysophospholipase L2 (acyltransferase, 2-acyl-glycerophosphoglycerol, n-C18:0)
   2-Acyl-sn-glycero-3-phosphoglycerol (n-C18:0) + Phosphatidylglycerol (dioctadecanoyl, n-C18:0) → Acyl phosphatidylglycerol (n-C18:0) + Glycerophosphoglycerol  (cytosol)
   Genes: pldB

77. Lysophospholipase L2 (acyltransferase, 2-acyl-glycerophosphoglycerol, n-C18:1)
   2-Acyl-sn-glycero-3-phosphoglycerol (n-C18:1) + Phosphatidylglycerol (dioctadec-11-enoyl, n-C18:1) → Acyl phosphatidylglycerol (n-C18:1) + Glycerophosphoglycerol  (cytosol)
   Genes: pldB

78. Lysophospholipase L2 (2-acylglycerophosphoethanolamine, n-C12:0)
   2-Acyl-sn-glycero-3-phosphoethanolamine (n-C12:0) + H2O → Dodecanoate (n-C12:0) + Sn-Glycero-3-phosphoethanolamine + H+  (cytosol)
   Genes: pldB

79. Lysophospholipase L2 (2-acylglycerophosphoethanolamine, n-C14:0)
   2-Acyl-sn-glycero-3-phosphoethanolamine (n-C14:0) + H2O → Sn-Glycero-3-phosphoethanolamine + H+ + Tetradecanoate (n-C14:0)  (cytosol)
   Genes: pldB

80. Lysophospholipase L2 (2-acylglycerophosphoethanolamine, n-C14:1)
   2-Acyl-sn-glycero-3-phosphoethanolamine (n-C14:1) + H2O → Sn-Glycero-3-phosphoethanolamine + H+ + Tetradecenoate (n-C14:1)  (cytosol)
   Genes: pldB

81. Lysophospholipase L2 (2-acylglycerophosphoethanolamine, n-C16:0), EC 3.1.1.5
   2-Acyl-sn-glycero-3-phosphoethanolamine (n-C16:0) + H2O → Sn-Glycero-3-phosphoethanolamine + H+ + Hexadecanoate (n-C16:0)  (cytosol)
   Genes: pldB

82. Lysophospholipase L2 (2-acylglycerophosphoethanolamine, n-C16:1)
   2-Acyl-sn-glycero-3-phosphoethanolamine (n-C16:1) + H2O → Sn-Glycero-3-phosphoethanolamine + H+ + Hexadecenoate (n-C16:1)  (cytosol)
   Genes: pldB

83. Lysophospholipase L2 (2-acylglycerophosphoethanolamine, n-C18:0), EC 3.1.1.5
   2-Acyl-sn-glycero-3-phosphoethanolamine (n-C18:0) + H2O → Sn-Glycero-3-phosphoethanolamine + H+ + Octadecanoate (n-C18:0)  (cytosol)
   Genes: pldB

84. Lysophospholipase L2 (2-acylglycerophosphoethanolamine, n-C18:1)
   2-Acyl-sn-glycero-3-phosphoethanolamine (n-C18:1) + H2O → Sn-Glycero-3-phosphoethanolamine + H+ + Octadecenoate (n-C18:1)  (cytosol)
   Genes: pldB

85. Lysophospholipase L2 (2-acylglycerophosphoglycerol, n-C12:0)
   2-Acyl-sn-glycero-3-phosphoglycerol (n-C12:0) + H2O → Dodecanoate (n-C12:0) + Glycerophosphoglycerol + H+  (cytosol)
   Genes: pldB

86. Lysophospholipase L2 (2-acylglycerophosphoglycerol, n-C14:0)
   2-Acyl-sn-glycero-3-phosphoglycerol (n-C14:0) + H2O → Glycerophosphoglycerol + H+ + Tetradecanoate (n-C14:0)  (cytosol)
   Genes: pldB

87. Lysophospholipase L2 (2-acylglycerophosphoglycerol, n-C14:1)
   2-Acyl-sn-glycero-3-phosphoglycerol (n-C14:1) + H2O → Glycerophosphoglycerol + H+ + Tetradecenoate (n-C14:1)  (cytosol)
   Genes: pldB

88. Lysophospholipase L2 (2-acylglycerophosphoglycerol, n-C16:0)
   2-Acyl-sn-glycero-3-phosphoglycerol (n-C16:0) + H2O → Glycerophosphoglycerol + H+ + Hexadecanoate (n-C16:0)  (cytosol)
   Genes: pldB

89. Lysophospholipase L2 (2-acylglycerophosphoglycerol, n-C16:1)
   2-Acyl-sn-glycero-3-phosphoglycerol (n-C16:1) + H2O → Glycerophosphoglycerol + H+ + Hexadecenoate (n-C16:1)  (cytosol)
   Genes: pldB

90. Lysophospholipase L2 (2-acylglycerophosphoglycerol, n-C18:0)
   2-Acyl-sn-glycero-3-phosphoglycerol (n-C18:0) + H2O → Glycerophosphoglycerol + H+ + Octadecanoate (n-C18:0)  (cytosol)
   Genes: pldB

91. Lysophospholipase L2 (2-acylglycerophosphoglycerol, n-C18:1)
   2-Acyl-sn-glycero-3-phosphoglycerol (n-C18:1) + H2O → Glycerophosphoglycerol + H+ + Octadecenoate (n-C18:1)  (cytosol)
   Genes: pldB

92. Phosphatidylserine decarboxylase (n-C12:0), EC 4.1.1.65
   H+ + Phosphatidylserine (didodecanoyl, n-C12:0) → CO2 + Phosphatidylethanolamine (didodecanoyl, n-C12:0)  (cytosol)
   Genes: psd

93. Phosphatidylserine decarboxylase (n-C14:0)
   H+ + Phosphatidylserine (ditetradecanoyl, n-C14:0) → CO2 + Phosphatidylethanolamine (ditetradecanoyl, n-C14:0)  (cytosol)
   Genes: psd

94. Phosphatidylserine decarboxylase (n-C14:1)
   H+ + Phosphatidylserine (ditetradec-7-enoyl, n-C14:1) → CO2 + Phosphatidylethanolamine (ditetradec-7-enoyl, n-C14:1)  (cytosol)
   Genes: psd

95. Phosphatidylserine decarboxylase (n-C18:0), EC 4.1.1.65
   H+ + Phosphatidylserine (dioctadecanoyl, n-C18:0) → CO2 + Phosphatidylethanolamine (dioctadecanoyl, n-C18:0)  (cytosol)
   Genes: psd

96. Phosphatidylserine decarboxylase (n-C18:1), EC 4.1.1.65
   H+ + Phosphatidylserine (dioctadec-11-enoyl, n-C18:1) → CO2 + Phosphatidylethanolamine (dioctadec-11-enoyl, n-C18:1)  (cytosol)
   Genes: psd

97. Cyclopropane fatty acid synthase (Phosphatidylethanolamine, n-C18:0), EC 2.1.1.79
   2 S-Adenosyl-L-methionine + Phosphatidylethanolamine (dioctadec-11-enoyl, n-C18:1) → 2 S-Adenosyl-L-homocysteine + Cyclopropane phosphatidylethanolamine (dioctadec-11,12-cyclo-anoyl, n-C18:0 cyclo) + 2 H+  (cytosol)
   Genes: cfa

Subsystem: Glycerophospholipid metabolism